Inositol phosphate metabolism in Yarrowia lipolytica
Subsystem of Genome-scale model of Yarrowia lipolytica W29 (yhong075-sketch/iyali26_gem), a genome-scale metabolic model of Yarrowia lipolytica. It holds 68 reactions and 33 genes.

1. 4PP-IP5 depyrophosphorylation to IP6 (R53), EC 3.6.1.52, 2.7.4.24
   H2O + 4-diphospho-1D-myo-inositol pentakisphosphate <-> phosphate + myo-inositol hexakisphosphate  (cytoplasm)
   Genes: YALI1_B17927g [YALI1B17927g] or COBRAProtein53 [YALI1A04817g]

2. 5-diphosphoinositol-1,2,3,4,6-pentakisphosphate synthase (R63), EC 2.7.4.21, 2.7.-.-
   myo-inositol hexakisphosphate + ATP -> 13 H+_p+1 + ADP + 5-diphospho-1D-myo-inositol pentakisphosphate  (cytoplasm)
   Genes: YALI1_F18897g [YALI1F18897g]

3. 5-diphosphoinositol-1,2,3,4,6-pentakisphosphate diphosphohydrolase (R62), EC 3.6.1.52
   H2O + 5-diphospho-1D-myo-inositol pentakisphosphate + 13 H+_p+1 -> phosphate + myo-inositol hexakisphosphate  (cytoplasm)
   Genes: COBRAProtein53 [YALI1A04817g]

4. 5PP-IP5 pyrophosphorylation to 4,5-PP2-IP4 (R68), EC 2.7.4.24
   13 H+_p+1 + phosphate + 5-diphospho-1D-myo-inositol pentakisphosphate <-> H2O + 4,5-bis(diphospho)-1D-myo-inositol tetrakisphosphate  (cytoplasm)
   Genes: YALI1_B17927g [YALI1B17927g]

5. 5PP-IP5 pyrophosphorylation to 5,6-PP2-IP4 (R69), EC 2.7.4.24
   13 H+_p+1 + phosphate + 5-diphospho-1D-myo-inositol pentakisphosphate <-> H2O + 5,6-bis(diphospho)-1D-myo-inositol tetrakisphosphate  (cytoplasm)
   Genes: YALI1_B17927g [YALI1B17927g]

6. diphosphoinositol-1,3,4,6-tetrakisphosphate diphosphohydrolase (R284)
   3 H2O + 5,6-bis(diphospho)-1D-myo-inositol tetrakisphosphate -> 6 H+_p+1 + 3 phosphate + myo-inositol 1,3,4,5,6-pentakisphosphate  (cytoplasm)
   Genes: COBRAProtein53 [YALI1A04817g]

7. diphosphoinositol-1,3,4,6-tetrakisphosphate synthase (R285), EC 2.7.1.158, 2.7.-.-
   5 H+_p+1 + 2 phosphate + ATP + myo-inositol 1,3,4,5,6-pentakisphosphate -> 2 H2O + ADP + 5,6-bis(diphospho)-1D-myo-inositol tetrakisphosphate  (cytoplasm)
   Genes: YALI1_F18897g [YALI1F18897g]

8. myo-inositol 1-phosphatase (R558), EC 3.1.3.25
   H2O + 1D-myo-inositol 1-phosphate + 2 H+_p+1 -> phosphate + myo-inositol  (cytoplasm)
   Genes: YALI1_D05440g [YALI1D05440g]

9. 4PP-IP5 pyrophosphorylation to 4,5-PP2-IP4 (R54), EC 2.7.-.-
   4-diphospho-1D-myo-inositol pentakisphosphate + ATP -> 4,5-bis(diphospho)-1D-myo-inositol tetrakisphosphate + ADP  (cytoplasm)
   Genes: YALI1_F18897g [YALI1F18897g]

10. 6PP-IP5 depyrophosphorylation to IP6 (R72), EC 3.6.1.52, 2.7.4.24
   H2O + 6-diphospho-1D-myo-inositol pentakisphosphate -> phosphate + myo-inositol hexakisphosphate  (cytoplasm)
   Genes: YALI1_B17927g [YALI1B17927g] or COBRAProtein53 [YALI1A04817g]

11. 6PP-IP5 pyrophosphorylation to 5,6-PP2-IP4 (R73), EC 2.7.-.-
   ATP + 6-diphospho-1D-myo-inositol pentakisphosphate -> ADP + 5,6-bis(diphospho)-1D-myo-inositol tetrakisphosphate  (cytoplasm)
   Genes: YALI1_F18897g [YALI1F18897g]

12. myo-inositol-1-phosphate synthase (R559), EC 5.5.1.4
   D-glucose 6-phosphate -> 1D-myo-inositol 1-phosphate + 2 H+_p+1  (cytoplasm)
   Genes: YALI1_B05798g [YALI1B05798g]

13. phosphatidylinositol 3-kinase (R665), EC 2.7.1.137
   ATP + 1-phosphatidyl-1D-myo-inositol -> 1-phosphatidyl-1D-myo-inositol 3-phosphate + ADP + H+_p+1  (vacuolar membrane)
   Genes: YALI1_F13097g [YALI1F13097g] or COBRAProtein584 [YALI1E40076g]

14. 1-phosphatidylinositol-3-phosphate 5-kinase (R7), EC 2.7.1.150
   1-phosphatidyl-1D-myo-inositol 3-phosphate + ATP -> 1-phosphatidyl-1D-myo-inositol 3,5-bisphosphate + ADP + H+_p+1  (vacuolar membrane)
   Genes: YALI1_E34425g [YALI1E34425g]

15. PI 3,5-P2 phosphatase (R1757)
   1-phosphatidyl-1D-myo-inositol 3,5-bisphosphate + H2O -> 1-phosphatidyl-1D-myo-inositol 3-phosphate + phosphate  (vacuolar membrane)
   Genes: YALI1_E39248g [YALI1E39248g] and YALI1_B29562g [YALI1B29562g]

16. phosphatidylinositol 4-kinase (R1716), EC 2.7.1.67
   ATP + 1-phosphatidyl-1D-myo-inositol -> ADP + H+_p+1 + 1-phosphatidyl-1D-myo-inositol 4-phosphate  (vacuolar membrane)
   Genes: COBRAProtein899 [YALI1A02974g]

17. lysoPI acyltransferase, ER membrane (R1719)
   acyl-CoA + sn-2-acyl-1-lysophosphatidylinositol <-> CoA + 1-phosphatidyl-1D-myo-inositol  (endosomal membrane)
   Genes: YALI1_F04157g [YALI1F04157g]

18. PI 4,5-P2 phospholipase C (R1740), EC 3.1.4.11
   H2O + 1-phosphatidyl-1D-myo-inositol 4,5-bisphosphate -> H+_p+1 + diglyceride + 1D-myo-inositol 1,4,5-trisphosphate  (cytoplasm)
   Genes: YALI1_C05570g [YALI1C05570g]

19. PI 3-P phosphatase (R1746)
   H2O + 1-phosphatidyl-1D-myo-inositol 3-phosphate -> phosphate + 1-phosphatidyl-1D-myo-inositol  (endosomal membrane)
   Genes: YALI1_D07665g [YALI1D07665g]

20. PI 3-P phosphatase (R1747)
   H2O + 1-phosphatidyl-1D-myo-inositol 3-phosphate -> phosphate + 1-phosphatidyl-1D-myo-inositol  (Golgi membrane)
   Genes: YALI1_D07665g [YALI1D07665g]

21. inositolphosphotransferase (R1815), EC 4.6.1.13
   mannosylinositol phosphorylceramide A (C24) [Golgi apparatus] + 1-phosphatidyl-1D-myo-inositol [Golgi membrane] -> inositol phosphomannosylinositol phosphoceramide A (C24) [Golgi apparatus] + diglyceride [Golgi membrane]
   Genes: YALI1_E19647g [YALI1E19647g] Closed in the default model.

22. inositolphosphotransferase (R1816), EC 4.6.1.13
   mannosylinositol phosphorylceramide A (C26) [Golgi apparatus] + 1-phosphatidyl-1D-myo-inositol [Golgi membrane] -> inositol phosphomannosylinositol phosphoceramide A (C26) [Golgi apparatus] + diglyceride [Golgi membrane]
   Genes: YALI1_E19647g [YALI1E19647g] Closed in the default model.

23. inositolphosphotransferase (R1817), EC 4.6.1.13
   mannosylinositol phosphorylceramide B' (C24) [Golgi apparatus] + 1-phosphatidyl-1D-myo-inositol [Golgi membrane] -> inositol phosphomannosylinositol phosphoceramide B' (C24) [Golgi apparatus] + diglyceride [Golgi membrane]
   Genes: YALI1_E19647g [YALI1E19647g] Closed in the default model.

24. Reaction (R2048)
   mannosylinositol phosphorylceramide B' (C24) + 1D-myo-inositol 1-phosphate + 2 H+_p+1 <-> inositol phosphomannosylinositol phosphoceramide B' (C24) + H2O  (Golgi apparatus)
   Genes: COBRAProtein990 [YALIUNK3]

25. inositolphosphotransferase (R1818), EC 4.6.1.13
   mannosylinositol phosphorylceramide B' (C26) [Golgi apparatus] + 1-phosphatidyl-1D-myo-inositol [Golgi membrane] -> inositol phosphomannosylinositol phosphoceramide B' (C26) [Golgi apparatus] + diglyceride [Golgi membrane]
   Genes: YALI1_E19647g [YALI1E19647g] Closed in the default model.

26. inositolphosphotransferase (R1819), EC 4.6.1.13
   mannosylinositol phosphorylceramide B (C24) [Golgi apparatus] + 1-phosphatidyl-1D-myo-inositol [Golgi membrane] -> inositol phosphomannosylinositol phosphoceramide B (C24) [Golgi apparatus] + diglyceride [Golgi membrane]
   Genes: YALI1_E19647g [YALI1E19647g] Closed in the default model.

27. inositolphosphotransferase (R1820), EC 4.6.1.13
   mannosylinositol phosphorylceramide B (C26) [Golgi apparatus] + 1-phosphatidyl-1D-myo-inositol [Golgi membrane] -> inositol phosphomannosylinositol phosphoceramide B (C26) [Golgi apparatus] + diglyceride [Golgi membrane]
   Genes: YALI1_E19647g [YALI1E19647g] Closed in the default model.

28. inositolphosphotransferase (R1821), EC 4.6.1.13
   mannosylinositol phosphorylceramide C (C24) [Golgi apparatus] + 1-phosphatidyl-1D-myo-inositol [Golgi membrane] -> inositol phosphomannosylinositol phosphoceramide C (C24) [Golgi apparatus] + diglyceride [Golgi membrane]
   Genes: YALI1_E19647g [YALI1E19647g] Closed in the default model.

29. inositolphosphotransferase (R1822), EC 4.6.1.13
   mannosylinositol phosphorylceramide C (C26) [Golgi apparatus] + 1-phosphatidyl-1D-myo-inositol [Golgi membrane] -> inositol phosphomannosylinositol phosphoceramide C (C26) [Golgi apparatus] + diglyceride [Golgi membrane]
   Genes: YALI1_E19647g [YALI1E19647g] Closed in the default model.

30. inositolphosphotransferase (R1823), EC 4.6.1.13
   mannosylinositol phosphorylceramide D (C24) [Golgi apparatus] + 1-phosphatidyl-1D-myo-inositol [Golgi membrane] -> inositol phosphomannosylinositol phosphoceramide D (C24) [Golgi apparatus] + diglyceride [Golgi membrane]
   Genes: YALI1_E19647g [YALI1E19647g] Closed in the default model.

31. inositolphosphotransferase (R1824), EC 4.6.1.13
   mannosylinositol phosphorylceramide D (C26) [Golgi apparatus] + 1-phosphatidyl-1D-myo-inositol [Golgi membrane] -> inositol phosphomannosylinositol phosphoceramide D (C26) [Golgi apparatus] + diglyceride [Golgi membrane]
   Genes: YALI1_E19647g [YALI1E19647g] Closed in the default model.

32. IPC synthase (R1825), EC 4.6.1.13
   ceramide-2'-(C24) [Golgi apparatus] + 1-phosphatidyl-1D-myo-inositol [Golgi membrane] -> diglyceride [Golgi membrane] + inositol-P-ceramide B'-(C24) [Golgi apparatus]
   Genes: YALI1_E19647g [YALI1E19647g] Closed in the default model.

33. IPC synthase (R1826), EC 4.6.1.13
   ceramide-2'-(C26) [Golgi apparatus] + 1-phosphatidyl-1D-myo-inositol [Golgi membrane] -> diglyceride [Golgi membrane] + inositol-P-ceramide B'-(C26) [Golgi apparatus]
   Genes: YALI1_E19647g [YALI1E19647g] Closed in the default model.

34. IPC synthase (R1827), EC 4.6.1.13
   ceramide-3-(C24) [Golgi apparatus] + 1-phosphatidyl-1D-myo-inositol [Golgi membrane] -> diglyceride [Golgi membrane] + inositol-P-ceramide C-(C24) [Golgi apparatus]
   Genes: YALI1_E19647g [YALI1E19647g] Closed in the default model.

35. IPC synthase (R1828), EC 4.6.1.13
   ceramide-3-(C26) [Golgi apparatus] + 1-phosphatidyl-1D-myo-inositol [Golgi membrane] -> diglyceride [Golgi membrane] + inositol-P-ceramide C-(C26) [Golgi apparatus]
   Genes: YALI1_E19647g [YALI1E19647g] Closed in the default model.

36. IPC synthase (R1829), EC 4.6.1.13
   ceramide-1-(C24) [Golgi apparatus] + 1-phosphatidyl-1D-myo-inositol [Golgi membrane] -> diglyceride [Golgi membrane] + inositol-P-ceramide A-(C24) [Golgi apparatus]
   Genes: YALI1_E19647g [YALI1E19647g] Closed in the default model.

37. IPC synthase (R1830), EC 4.6.1.13
   ceramide-1-(C26) [Golgi apparatus] + 1-phosphatidyl-1D-myo-inositol [Golgi membrane] -> diglyceride [Golgi membrane] + inositol-P-ceramide A-(C26) [Golgi apparatus]
   Genes: YALI1_E19647g [YALI1E19647g] Closed in the default model.

38. IPC synthase (R1831), EC 4.6.1.13
   ceramide-2-(C24) [Golgi apparatus] + 1-phosphatidyl-1D-myo-inositol [Golgi membrane] -> diglyceride [Golgi membrane] + inositol-P-ceramide B-(C24) [Golgi apparatus]
   Genes: YALI1_E19647g [YALI1E19647g] Closed in the default model.

39. IPC synthase (R1832), EC 4.6.1.13
   ceramide-2-(C26) [Golgi apparatus] + 1-phosphatidyl-1D-myo-inositol [Golgi membrane] -> diglyceride [Golgi membrane] + inositol-P-ceramide B-(C26) [Golgi apparatus]
   Genes: YALI1_E19647g [YALI1E19647g] Closed in the default model.

40. IPC synthase (R1833), EC 4.6.1.13
   ceramide-4-(C24) [Golgi apparatus] + 1-phosphatidyl-1D-myo-inositol [Golgi membrane] -> diglyceride [Golgi membrane] + inositol-P-ceramide D-(C24) [Golgi apparatus]
   Genes: YALI1_E19647g [YALI1E19647g] Closed in the default model.

41. IPC synthase (R1834), EC 4.6.1.13
   ceramide-4-(C26) [Golgi apparatus] + 1-phosphatidyl-1D-myo-inositol [Golgi membrane] -> diglyceride [Golgi membrane] + inositol-P-ceramide D-(C26) [Golgi apparatus]
   Genes: YALI1_E19647g [YALI1E19647g] Closed in the default model.

42. phosphatidylinositol 4-kinase (R1837), EC 2.7.1.67
   ATP + 1-phosphatidyl-1D-myo-inositol -> H+_p+1 + ADP + 1-phosphatidyl-1D-myo-inositol 4-phosphate  (Golgi membrane)
   Genes: YALI1_B03719g [YALI1B03719g] or YALI1_E18242g [YALI1E18242g]

43. PI 4-P phosphatase (R1751)
   H2O + 1-phosphatidyl-1D-myo-inositol 4-phosphate -> phosphate + 1-phosphatidyl-1D-myo-inositol  (Golgi membrane)
   Genes: YALI1_D07665g [YALI1D07665g]

44. PI 3,5-P2 phosphatase (R1753), EC 3.1.3.36
   H2O + 1-phosphatidyl-1D-myo-inositol 3,5-bisphosphate -> phosphate + 1-phosphatidyl-1D-myo-inositol 3-phosphate  (cytoplasm)
   Genes: YALI1_D08205g [YALI1D08205g]

45. PI 3-P phosphatase (R1745), EC 3.1.3.36
   H2O + 1-phosphatidyl-1D-myo-inositol 3-phosphate -> phosphate + 1-phosphatidyl-1D-myo-inositol  (cytoplasm)
   Genes: YALI1_D08205g [YALI1D08205g] or COBRAProtein918 [YALI1E28097g]

46. 1-Phosphatidyl-D-myo-inositol inositolphosphohydrolase (R2171), EC 4.6.1.13, 3.1.4.11, 3.1.4.3
   100 H2O + 1-phosphatidyl-1D-myo-inositol -> 100 H+_p+1 + 100 1D-myo-inositol 1-phosphate + 1,2-Diacyl-sn-glycerol  (cytoplasm)
   Genes: YALI1_D13510g [YALI1D13510g]

47. PI 4,5-P2 phosphatase (R1755), EC 3.1.3.36
   H2O + 1-phosphatidyl-1D-myo-inositol 4,5-bisphosphate -> phosphate + 1-phosphatidyl-1D-myo-inositol 4-phosphate  (cytoplasm)
   Genes: YALI1_D08205g [YALI1D08205g]

48. PI 4-P phosphatase (R1749), EC 3.1.3.36
   H2O + 1-phosphatidyl-1D-myo-inositol 4-phosphate -> phosphate + 1-phosphatidyl-1D-myo-inositol  (cytoplasm)
   Genes: YALI1_D08205g [YALI1D08205g]

49. PI 4,5-P2 phosphatase (R1756)
   H2O + 1-phosphatidyl-1D-myo-inositol 4,5-bisphosphate -> phosphate + 1-phosphatidyl-1D-myo-inositol 4-phosphate  (endosomal membrane)
   Genes: YALI1_F16045g [YALI1F16045g]

50. PI 4-P phosphatase (R1750)
   H2O + 1-phosphatidyl-1D-myo-inositol 4-phosphate -> phosphate + 1-phosphatidyl-1D-myo-inositol  (endosomal membrane)
   Genes: YALI1_D07665g [YALI1D07665g]

51. phosphatidylinositol 4-kinase (R1838), EC 2.7.1.67
   ATP + 1-phosphatidyl-1D-myo-inositol -> H+_p+1 + ADP + 1-phosphatidyl-1D-myo-inositol 4-phosphate  (nucleus)
   Genes: YALI1_B03719g [YALI1B03719g]

52. phosphatidylinositol-4-phosphate 5-kinase (R1840), EC 2.7.1.68
   ATP + 1-phosphatidyl-1D-myo-inositol 4-phosphate -> H+_p+1 + ADP + 1-phosphatidyl-1D-myo-inositol 4,5-bisphosphate  (nucleus)
   Genes: YALI1_F30903g [YALI1F30903g]

53. PI 4,5-P2 phospholipase C (R1741), EC 3.1.4.11
   H2O + 1-phosphatidyl-1D-myo-inositol 4,5-bisphosphate -> H+_p+1 + 1D-myo-inositol 1,4,5-trisphosphate + diglyceride  (nucleus)
   Genes: YALI1_C05570g [YALI1C05570g]

54. inositol-1,3,4,5,6-pentakisphosphate 2-kinase (R422), EC 2.7.1.158
   ATP + H+_p+1 + myo-inositol 1,3,4,5,6-pentakisphosphate -> ADP + myo-inositol hexakisphosphate  (nucleus)
   Genes: COBRAProtein446 [YALI1E08530g]

55. inositol-1,3,4,5-triphosphate 6-kinase, nucleus (R423), EC 2.7.-.-
   ATP + H+_p+1 + 1D-myo-inositol 1,3,4,5-tetrakisphosphate -> myo-inositol 1,3,4,5,6-pentakisphosphate + ADP  (nucleus)
   Genes: YALI1_B14978g [YALI1B14978g]

56. inositol-1,4,5,6- tetrakisphosphate 3-kinase, nucleus (R424), EC 2.7.1.151, 2.7.-.-
   ATP + H+_p+1 + 1D-myo-inositol 1,4,5,6-tetrakisphosphate -> myo-inositol 1,3,4,5,6-pentakisphosphate + ADP  (nucleus)
   Genes: YALI1_B14978g [YALI1B14978g]

57. inositol-1,4,5-triphosphate 6-kinase, nucleus (R425), EC 2.7.1.151, 2.7.-.-
   ATP + 1D-myo-inositol 1,4,5-trisphosphate -> 8 H+_p+1 + ADP + 1D-myo-inositol 1,4,5,6-tetrakisphosphate  (nucleus)
   Genes: YALI1_B14978g [YALI1B14978g]

58. inositol-1,4,5-trisphosphate 3-kinase, nucleus (R426), EC 2.7.1.127, 2.7.-.-
   ATP + 1D-myo-inositol 1,4,5-trisphosphate -> 8 H+_p+1 + ADP + 1D-myo-inositol 1,3,4,5-tetrakisphosphate  (nucleus)
   Genes: YALI1_B14978g [YALI1B14978g]

59. Reaction (R2045), EC 3.1.1.5
   sn-glycero-3-phosphocholine + fatty acid -> 1-acylglycerophosphocholine  (extracellular)
   Genes: YALI1_F25649g [YALI1F25649g] or YALI1_F18979g [YALI1F18979g] or YALI1_E19263g [YALI1E19263g] or YALI1_D10495g [YALI1D10495g] or COBRAProtein910 [YALI1B02733g]

60. Reaction (R2046)
   GDP-alpha-D-mannose + inositol-P-ceramide B' (C24) <-> mannosylinositol phosphorylceramide B' (C24)  (Golgi apparatus)
   Genes: COBRAProtein989 [YALIUNK4]

61. 1-phosphatidylinositol-3-phosphate 5-kinase (R8), EC 2.7.1.150, 2.7.1.68
   1-phosphatidyl-1D-myo-inositol 3-phosphate + ATP -> 1-phosphatidyl-1D-myo-inositol 3,5-bisphosphate + ADP + H+_p+1  (endosome)
   Genes: YALI1_F30903g [YALI1F30903g]

62. PI 3,5-P2 phosphatase (R1752), EC 3.1.3.36
   1-phosphatidyl-1D-myo-inositol 3,5-bisphosphate + H2O -> 1-phosphatidyl-1D-myo-inositol 3-phosphate + phosphate  (endosome)
   Genes: YALI1_D08205g [YALI1D08205g]

63. PI 3-P phosphatase (R1744), EC 3.1.3.36
   1-phosphatidyl-1D-myo-inositol 3-phosphate + H2O -> phosphate + 1-phosphatidyl-1D-myo-inositol  (endosome)
   Genes: YALI1_D08205g [YALI1D08205g]

64. phosphatidylinositol 4-kinase (R1717), EC 2.7.1.67
   ATP + 1-phosphatidyl-1D-myo-inositol -> ADP + H+_p+1 + 1-phosphatidyl-1D-myo-inositol 4-phosphate  (endosome)
   Genes: YALI1_E33150g [YALI1E33150g] or COBRAProtein899 [YALI1A02974g]

65. phosphatidylinositol-4-phosphate 5-kinase (R1718), EC 2.7.1.68
   ATP + 1-phosphatidyl-1D-myo-inositol 4-phosphate -> ADP + H+_p+1 + 1-phosphatidyl-1D-myo-inositol 4,5-bisphosphate  (endosome)
   Genes: YALI1_F30903g [YALI1F30903g]

66. PI 4,5-P2 phosphatase (R1754), EC 3.1.3.36
   H2O + 1-phosphatidyl-1D-myo-inositol 4,5-bisphosphate -> phosphate + 1-phosphatidyl-1D-myo-inositol 4-phosphate  (endosome)
   Genes: YALI1_D08205g [YALI1D08205g]

67. PI 4-P phosphatase (R1748), EC 3.1.3.36
   H2O + 1-phosphatidyl-1D-myo-inositol 4-phosphate -> phosphate + 1-phosphatidyl-1D-myo-inositol  (endosome)
   Genes: YALI1_D08205g [YALI1D08205g]

68. PI phospholipase B (R1738), EC 3.1.1.5
   H2O + 1-phosphatidyl-1D-myo-inositol -> H+_p+1 + fatty acid + 1-acylglycerophosphoinositol  (endosome)
   Genes: YALI1_E19263g [YALI1E19263g] or YALI1_D10495g [YALI1D10495g] or COBRAProtein910 [YALI1B02733g] or COBRAProtein913 [YALI1E26513g]

Genes: YALI1_E34425g, YALI1_F30903g, YALI1_B17927g, COBRAProtein53, YALI1_F18897g, COBRAProtein446, YALI1_B14978g, YALI1_D05440g, YALI1_B05798g, YALI1_F13097g, COBRAProtein584, COBRAProtein899, YALI1_E33150g, YALI1_F04157g, YALI1_E19263g, YALI1_D10495g, COBRAProtein910, COBRAProtein913, YALI1_C05570g, YALI1_D08205g, COBRAProtein918, YALI1_D07665g, YALI1_F16045g, YALI1_E39248g, YALI1_B29562g, YALI1_E19647g, YALI1_B03719g, YALI1_E18242g, YALI1_F25649g, YALI1_F18979g, COBRAProtein989, COBRAProtein990, YALI1_D13510g